One subsystem of SRR9220106.asm1 (Gibbons-Lab/2021_microbiome_course_data), a genome-scale metabolic model of an organism or community that the file does not name: 3 reactions and 11 genes.
The model file names no subsystems; reactions are grouped by the subsystem or pathway that their identifiers have in BiGG, VMH, KEGG or MetaCyc, so a group may be only a fragment of its pathway.

- D-Glyceraldehyde + H+ + NADPH ⇌ Glycerol + NADP+ in the cytosol. Alcohol dehydrogenase  glycerol  NADP (EC 1.1.1.2, 1.1.1.21, 1.1.1.372, 1.1.1.72), encoded by k141_234_254 or k141_27_21 or k141_441_171 or k141_441_86 or k141_493_36 or k141_590_68.
- ATP + Dihydroxyacetone → ADP + Dihydroxyacetone phosphate + H+ in the cytosol. Dihydroxyacetone kinase (EC 2.7.1.29), encoded by k141_141_17 or k141_217_306.
- D-Glyceraldehyde + H2O + NAD+ → (R)-Glycerate + 2 H+ + NADH in the cytosol. D-Glyceraldehyde dehydrogenase (EC 1.2.1.3), encoded by k141_27_144 or k141_493_35 or k141_590_42.

Subsystem: Glycerolipid metabolism